Methionine and cysteine metabolism in Streptococcus agalactiae GB00955
Subsystem of AGORA2 Streptococcus agalactiae GB00955, a genome-scale metabolic model of Streptococcus agalactiae GB00955, version 2.01. It holds 24 reactions and 31 genes.

- Acetyl-CoA + L-homoserine <=> O-Acetyl-L-homoserine + CoA in the cytosol. homoserine O-trans-acetylase (EC 2.3.1.31), no gene assigned. MetaNetX MNXR3046.
- O-Acetyl-L-homoserine + Reduced thioredoxin + thiosulfate(2-) <=> Acetate + H+ + L-homocysteine + Sulfite + Oxidized thioredoxin in the cytosol. O-Acetyl-L-homoserine acetate-lyase (EC 2.5.1.49), no gene assigned. MetaNetX MNXR93985.
- O-Acetyl-L-serine + Reduced thioredoxin + thiosulfate(2-) <=> Acetate + L-cysteine + H+ + Sulfite + Oxidized thioredoxin in the cytosol. cysteine synthase (Thiosulfate) (EC 2.5.1.47), encoded by SAG0369_RS115480. MetaNetX MNXR82091.
- L-cysteine + H2O => Hydrogen sulfide + Ammonium + Pyruvate in the cytosol. Cysteine Desulfhydrase (EC 4.4.1.1), encoded by SAG0369_RS113575 or WP_000568324.1. MetaNetX MNXR82085.
- O-Acetyl-L-serine + Hydrogen sulfide => Acetate + L-cysteine + H+ in the cytosol. cysteine synthase (EC 2.5.1.47), encoded by 1154960.3.1104_5.peg. MetaNetX MNXR30965.
- 3-Sulfolactate <=> H+ + Pyruvate + Sulfite in the cytosol. 3-sulfolactate bisulfite-lyase, encoded by SAG0369_RS118175 or gloA [WP_001116199.1].
- 3-mercaptopyruvate + Sulfite => Pyruvate + thiosulfate(2-) in the cytosol. 3-Mercaptopyruvate:Cyanide Sulfurtransferase (EC 2.8.1.2), encoded by SAG0369_RS111015 or WP_000009965.1. Rhea 21743; KEGG R03105.
- L-Methionine Sulfoxide + Reduced thioredoxin <=> H2O + L-methionine + Oxidized thioredoxin in the cytosol. L-methionine-S-oxide reductase, reversible (EC 1.8.4.13, 1.8.4.14), encoded by SAG0369_RS118050. MetaNetX MNXR83306.
- ATP + H2O + L-methionine => S-Adenosyl-L-methionine + phosphate + Diphosphate in the cytosol. Methionine Adenosyltransferase (EC 2.5.1.6), encoded by SAG0369_RS120235 or SAG0369_RS114835. Rhea 21083; KEGG R00177; MetaNetX MNXR101407.
- 5 Methyltetrahydropteroyltri L glutamate + S-Adenosyl-L-homocysteine + H+ <=> S-Adenosyl-L-methionine + Tetrahydropteroyltri L glutamate in the cytosol. Methyltransferase (EC 2.1.1.-), encoded by WP_000241559.1 or SAG0369_RS118345. MetaNetX MNXR29256.
- 3 S-Adenosyl-L-methionine <=> 3 5-Methylthioadenosine + 4 H+ + Nicotianamine in the cytosol. S-adenosyl-L-methionine:S-adenosyl-L-methionine 3-amino-3-carboxypropyltransferase, encoded by SAG0369_RS115480.
- S-Adenosyl-L-methionine + L-homocysteine => S-Adenosyl-L-homocysteine + H+ + L-methionine in the cytosol. homocysteine S-methyltransferase (EC 2.1.1.10), encoded by 1154960.3.328.peg. MetaNetX MNXR2929.
- S-Adenosyl-L-homocysteine + H2O <=> Adenosine + L-homocysteine in the cytosol. Adenosylhomocysteinase (EC 3.3.1.1), encoded by WP_000158740.1 or SAG0369_RS117150 or WP_000128173.1. MetaNetX MNXR578.
- L-homocysteine + L-serine => L-cystathionine + H2O in the cytosol. Cystathionine Beta-Synthase (EC 4.2.1.22), encoded by 1154960.3.1104_5.peg. Rhea 10115; KEGG R01290; MetaNetX MNXR97019.
- L-cystathionine + H2O => L-homocysteine + Ammonium + Pyruvate in the cytosol. cystathionine b-lyase (EC 4.4.1.8), encoded by 1154960.3.1490_18.peg. MetaNetX MNXR93712.
- L-homocysteine + S-Methyl-L-methionine => H+ + 2 L-methionine in the cytosol. Homocysteine Methyltransferase (EC 2.1.1.10), encoded by WP_000532341.1 or SAG0369_RS119240. MetaNetX MNXR2930.
- 5-Methyltetrahydrofolate + L-homocysteine <=> H+ + L-methionine + 5,6,7,8-Tetrahydrofolate in the cytosol. 5-MethyltetrahydrofolateL-homocysteine S-methyltransferase (EC 2.1.1.13), no gene assigned. MetaNetX MNXR3495.
- 5 Methyltetrahydropteroyltri L glutamate + L-homocysteine => L-methionine + Tetrahydropteroyltri L glutamate in the cytosol. 5 methyltetrahydropteroyltriglutamate homocysteine S methyltransferase (EC 2.1.1.14), encoded by 1154960.3.506_18.peg. MetaNetX MNXR7613.
- S-Adenosyl-L-homocysteine + H2O <=> Adenine + S-Ribosyl-L-homocysteine in the cytosol. S-adenosylhomocysteine nucleosidase reversible (EC 3.2.2.9), encoded by SAG0369_RS117945 and SAG0369_RS117945. MetaNetX MNXR579.
- S-Ribosyl-L-homocysteine => 4,5-dihydroxy-2,3-pentanedione + L-homocysteine in the cytosol. S-ribosylhomocysteine cleavage enzyme (EC 4.4.1.21), encoded by SAG0369_RS115340 or WP_000159885.1. MetaNetX MNXR4623.
- 3-Mercaptolactate + NAD+ <=> H+ + 3-mercaptopyruvate + NADH in the cytosol. 3-Mercaptolactate:NAD+ Oxidoreductase (EC 1.1.1.27), encoded by QOR44_RS04470 [WP_000127487.1] or WP_000197060.1 or SAG0369_RS112025 or SAG0369_RS120270. MetaNetX MNXR69411.
- hydrogen cyanide + 3-mercaptopyruvate => H+ + Pyruvate + thiocyanate in the cytosol. 3-Mercaptopyruvate Sulfurtransferase (EC 2.8.1.2), encoded by WP_000009965.1 or SAG0369_RS111015. KEGG R03106; MetaNetX MNXR101422.
- Acetyl-CoA + L-serine => O-Acetyl-L-serine + CoA in the cytosol. Serine acetyltransferase (EC 2.3.1.30), encoded by 1154960.3.1554_1.peg. MetaNetX MNXR4808.
- L-serine => Ammonium + Pyruvate in the cytosol. L-Serine Ammonia-Lyase Ec:4.3.1.17, encoded by SAG0369_RS115980 and SAG0369_RS115985. MetaNetX MNXR84190.